Pentose and glucuronate interconversions in Streptococcus pyogenes
Subsystem of 1314.999 (emmamglass/Bacterial_Pathogens_GENRE_Database), a genome-scale metabolic model of Streptococcus pyogenes. It holds 5 reactions and 7 genes.
The model file names no subsystems; reactions are grouped by the subsystem or pathway that their identifiers have in BiGG, VMH, KEGG or MetaCyc, so a group may be only a fragment of its pathway.
Identifiers like sula:BFU36_07145 are KEGG genes, often of other species, which seem to stand in for this genome's matching genes.

1. Ribulose Phosphate 3 Epimerase (rxn33862_c), EC 5.-.-.-, 5.1.3.1, 5.1.3.22
   L-ribulose-5-phosphate <=> L-Xylulose 5-phosphate  (cytosol)
   Genes: sula:BFU36_07145 or spb:M28_Spy0150

2. L-ribulose-5-phosphate 4-epimerase (rxn04082_c), EC 5.1.3.4
   L-ribulose-5-phosphate <=> D-Xylulose5-phosphate  (cytosol)
   Genes: spf:SpyM50147

3. GALU (rxn38117_c), EC 2.7.7.9
   UTP + Glucose-1-phosphate <=> PPi + UDP-glucose  (cytosol)
   Genes: spg:SpyM3_1853 or spy:SPy_0224

4. 2-Dehydro-3-deoxy-D-gluconate:NAD+ 5-oxidoreductase (rxn01124_c), EC 1.1.1.125, 1.1.1.127
   2-keto-3-deoxygluconate + NAD <=> 2,5-Diketo-3-deoxy-D-gluconate + NADH + H+  (cytosol)
   Genes: saga:M5M_08075

5. 3-dehydro-L-gulonate-6-phosphate carboxy-lyase (rxn04928_c), EC 4.1.1.85
   3-keto-L-gulonate-6-phosphate + H+ => CO2 + L-Xylulose 5-phosphate  (cytosol)
   Genes: soz:Spy49_0156